Betalain biosynthesis in Desulfovibrio vulgaris (strain Miyazaki F / DSM 19637)
Subsystem of Path2Models BMID000000140595, a genome-scale metabolic model of Desulfovibrio vulgaris (strain Miyazaki F / DSM 19637). It holds 1 reaction and 1 gene.
The model assigns no subsystems; reactions are grouped by the KEGG pathway of their KEGG reaction, so a group may be only a fragment of its pathway. Arrows are two-way because the pipeline did not curate directions.

1. 3,4-Dihydroxy-L-phenylalanine carboxy-lyase (MNXR159_i), EC 4.1.1.25, 4.1.1.28
   H(+) + L-dopa zwitterion <=> CO(2) + dopamine  (intracellular)
   Genes: DvMF_2916
   KEGG R02080